1284663.3 (emmamglass/PATHGENN): Selenocompound metabolism
Organism: Lactiplantibacillus plantarum ZJ316
8 reactions and 26 genes.
The model file names no subsystems; reactions are grouped by the subsystem or pathway that their identifiers have in BiGG, VMH, KEGG or MetaCyc, so a group may be only a fragment of its pathway.
Identifiers like gur:Gura_3828 are KEGG genes, often of other species, which seem to stand in for this genome's matching genes.

- Selenate + ATP <-> PPi + Adenylylselenate in the cytosol. ATP:selenate adenylyltransferase (EC 2.7.7.4), encoded by gur:Gura_3828 or aoy:EOV40_005375 or brk:CWS35_01960 or bvl:BF3285c1_0489 or bsym:CIT39_26695 or man:A11S_1977 or aar:Acear_1950 or lpt:zj316_1429 or cad:Curi_c25190.
- Selenocysteine + O-Phosphorylhomoserine <-> Phosphate + Selenocystathionine in the cytosol. O-phosphorylhomoserine phosphate-lyase (adding selenocysteine) (EC 2.5.1.48), encoded by lpt:zj316_2536.
- Selenocystathionine + H2O <-> NH3 + Pyruvate + Selenohomocysteine in the cytosol. Selenocystathionine L-homocysteine-lyase (deaminating) (EC 4.4.1.8), encoded by lpt:zj316_2639 or lpt:zj316_2752 or lpt:zj316_0455 or tta:Theth_1508.
- Selenohomocysteine + 5-Methyltetrahydropteroyltri-L-glutamate <-> Selenomethionine + Tetrahydropteroyltri-L-glutamate in the cytosol. 5-methyltetrahydropteroyltri-L-glutamate:L-selenohomocysteine Se-methyltransferase (EC 2.1.1.13, 2.1.1.14), encoded by lmal:LM596_02200 or lpt:zj316_3119 or lpt:zj316_1426 or daa:AKL17_2636 or lpd:AYR62_09485.
- Selenite + 3 NADPH + 4 H+ <-> 3 H2O + 3 NADP + Selenide in the cytosol. Hydrogen selenide:NADP+ oxidoreductase (EC 1.8.1.-, 1.8.1.9), encoded by lpt:zj316_0822 or ssam:E3D00_03060 or mche:BB28_13670 or mcht:MCHIJ_41150 or elm:ELI_0642.
- H2O + ATP + Selenide <-> Phosphate + AMP + H+ + Selenophosphate in the cytosol. Selenide,Water Dikinase (EC 2.7.9.3), encoded by pcay:FRD00_24015.
- Selenophosphate + L-Seryl-tRNA(Sec) <-> L-Selenocysteinyl-tRNA(Sec) + Phosphate + 2 H+ in the cytosol. Selenocysteine synthase (EC 2.9.1.1), encoded by lpt:zj316_0451.
- Methylselenic acid + 2 NADPH + 3 H+ <-> Methaneselenol + 2 H2O + 2 NADP in the cytosol. methaneselenol:NADP+ oxidoreductase (EC 1.8.1.9), encoded by lpt:zj316_0822 or ssam:E3D00_03060 or mche:BB28_13670 or mcht:MCHIJ_41150 or elm:ELI_0642.